Lipoate Biosynthesis and Incorporation I (SMP0314056, PW319717)

Organism: Bacteroides finegoldii DSM 17565
Category: Metabolite Pathway / Metabolic
Propagated by homology from SMP0002119

Description
Lipoate is an essential cofactor for key enzymes of oxidative metabolism. Mechanism of lipoate biosynthesis is similar to biotin biosynthesis. Octanoyltransferase facilitates the tranfer of octanoate moiety from octanoate-ACP to particular lysyl residues in lipoate-dependent enzymes. This process regenerates the acyl-carrier in the process, and create an octanylated domains in lipoate-dependent enzymes. Lipoyl synthase combines with S-adenosyl-L-methionine to generate an active lipoylated domain by converting the octanoyl side chain to an active lipoyl. Lipoyl synthase also split S-Adenosyl methionine (AdoMet) into 5'-deoxyadenosyl radical (later becomes 5'-deoxyadenosine by abstracting a hydrogen from a C-H bond) and L-methionine. L-methionine will undergo S-Adenosyl-L-Methionine Biosynthesis.